Reactions with no subsystem in an organism or community that the file does not name (part 5 of 6)
Subsystem of model_updatedBiggDatabase (BioSystemsUM/bit-analysis), a genome-scale metabolic model of an organism or community that the file does not name. It holds 795 reactions and 373 genes.

512. 3psme h→chor h+pi h, EC 4.2.3.5
   3psme h 5-O-(1-Carboxyvinyl)-3-phosphoshikimate -> pi h Phosphate + chor h Chorismate  (chloroplast)
   Genes: WP_004090653

513. adp h+h h+pep h→atp h+pyr h
   adp h ADP C10H12N5O10P2 + h h H+ + pep h Phosphoenolpyruvate -> pyr h Pyruvate + atp h ATP C10H12N5O13P3  (chloroplast)
   Genes: WP_004088137

514. gln L h+pyr h⇌ala L h+2ogm h
   gln L h L-Glutamine + pyr h Pyruvate <-> 2ogm h 2-Oxoglutaramate + ala L h L-Alanine  (chloroplast)
   Genes: WP_004088476

515. h2o h+2ogm h→akg h+nh4 h
   2ogm h 2-Oxoglutaramate + h2o h H2O H2O -> akg h 2-Oxoglutarate + nh4 h Ammonium  (chloroplast)
   Genes: WP_004088445

516. akg h+asp L h⇌glu L h+oaa h, EC 2.6.1.1
   akg h 2-Oxoglutarate + asp L h L-Aspartate <-> glu L h L-Glutamate + oaa h Oxaloacetate  (chloroplast)
   Genes: WP_004088476

517. akg h+acorn h⇌glu L h+acg5sa h
   akg h 2-Oxoglutarate + acorn h N2-Acetyl-L-ornithine <-> glu L h L-Glutamate + acg5sa h N-Acetyl-L-glutamate 5-semialdehyde  (chloroplast)
   Genes: WP_004089174 or WP_012382421

518. pyr h+asn L h⇌ala L h+2oxosucc h
   asn L h L-Asparagine + pyr h Pyruvate <-> ala L h L-Alanine + 2oxosucc h 2-Oxosuccinamate  (chloroplast)
   Genes: WP_004088476

519. h2o h+2oxosucc h→nh4 h+oaa h
   2oxosucc h 2-Oxosuccinamate + h2o h H2O H2O -> nh4 h Ammonium + oaa h Oxaloacetate  (chloroplast)
   Genes: WP_004088445

520. h h+hdeACP h+malACP h→3ocvac11eACP h+ACP h+co2 h, EC 2.3.1.179
   hdeACP h Cis-hexadec-9-enoyl-[acyl-carrier protein] (n-C16:1) + malACP h Malonyl-[acyl-carrier protein] + h h H+ -> 3ocvac11eACP h 3-oxo-cis-vacc-11-enoyl-[acyl-carrier protein] + co2 h CO2 CO2 + ACP h Acyl carrier protein  (chloroplast)
   Genes: WP_011098136

521. 3ocvac11eACP h+h h+nadph h→3hcvac11eACP h+nadp h
   3ocvac11eACP h 3-oxo-cis-vacc-11-enoyl-[acyl-carrier protein] + h h H+ + nadph h Nicotinamide adenine dinucleotide phosphate - reduced -> 3hcvac11eACP h (R)-3-hydroxy-cis-vacc-11-enoyl-[acyl-carrier protein] + nadp h Nicotinamide adenine dinucleotide phosphate  (chloroplast)
   Genes: WP_012382419 or WP_004083473 or WP_004089628 or WP_004089106 or WP_004085289

522. accoa h+ACP h⇌acACP h+coa h, EC 2.3.1.180, 2.3.1.179, 2.3.1.86, 2.3.1.85, 2.3.1.41, 2.3.1.38
   ACP h Acyl carrier protein + accoa h Acetyl-CoA <-> acACP h Acetyl-ACP + coa h Coenzyme A  (chloroplast)
   Genes: WP_014607396

523. acACP h+h h+malACP h→ACP h+actACP h+co2 h
   acACP h Acetyl-ACP + malACP h Malonyl-[acyl-carrier protein] + h h H+ -> actACP h Acetoacetyl-ACP + co2 h CO2 CO2 + ACP h Acyl carrier protein  (chloroplast)
   Genes: WP_011098136

524. ACP h+malcoa h⇌coa h+malACP h, EC 2.3.1.86, 2.3.1.85, 2.3.1.39
   malcoa h Malonyl CoA C24H33N7O19P3S + ACP h Acyl carrier protein <-> malACP h Malonyl-[acyl-carrier protein] + coa h Coenzyme A  (chloroplast)
   Genes: WP_014607396

525. ddcaACP h+h h+malACP h→3omrsACP h+ACP h+co2 h
   ddcaACP h Dodecanoyl-ACP (n-C12:0ACP) + malACP h Malonyl-[acyl-carrier protein] + h h H+ -> co2 h CO2 CO2 + ACP h Acyl carrier protein + 3omrsACP h 3-Oxotetradecanoyl-[acyl-carrier protein]  (chloroplast)
   Genes: WP_011098136

526. butACP h+h h+malACP h→3ohexACP h+ACP h+co2 h
   butACP h Butyryl-ACP (n-C4:0ACP) + malACP h Malonyl-[acyl-carrier protein] + h h H+ -> co2 h CO2 CO2 + ACP h Acyl carrier protein + 3ohexACP h 3-Oxohexanoyl-[acyl-carrier protein]  (chloroplast)
   Genes: WP_011098136

527. h h+malACP h+ocACP h→3odecACP h+ACP h+co2 h
   malACP h Malonyl-[acyl-carrier protein] + h h H+ + ocACP h Octanoyl-ACP (n-C8:0ACP) -> 3odecACP h 3-Oxodecanoyl-[acyl-carrier protein] + co2 h CO2 CO2 + ACP h Acyl carrier protein  (chloroplast)
   Genes: WP_011098136

528. h h+hexACP h+malACP h→3ooctACP h+ACP h+co2 h
   hexACP h Hexanoyl-ACP (n-C6:0ACP) + malACP h Malonyl-[acyl-carrier protein] + h h H+ -> co2 h CO2 CO2 + ACP h Acyl carrier protein + 3ooctACP h 3-Oxooctanoyl-[acyl-carrier protein]  (chloroplast)
   Genes: WP_011098136

529. dcaACP h+h h+malACP h→3oddecACP h+ACP h+co2 h
   malACP h Malonyl-[acyl-carrier protein] + h h H+ + dcaACP h Decanoyl-ACP (n-C10:0ACP) -> co2 h CO2 CO2 + ACP h Acyl carrier protein + 3oddecACP h 3-Oxododecanoyl-[acyl-carrier protein]  (chloroplast)
   Genes: WP_011098136

530. h h+malACP h+palmACP h→3ooctdACP h+ACP h+co2 h
   malACP h Malonyl-[acyl-carrier protein] + h h H+ + palmACP h Palmitoyl-ACP (n-C16:0ACP) -> 3ooctdACP h 3-Oxooctadecanoyl-[acyl-carrier protein] + co2 h CO2 CO2 + ACP h Acyl carrier protein  (chloroplast)
   Genes: WP_011098136

531. 3ooctdACP h+h h+nadph h→3hoctaACP h+nadp h, EC 1.1.1.100
   3ooctdACP h 3-Oxooctadecanoyl-[acyl-carrier protein] + h h H+ + nadph h Nicotinamide adenine dinucleotide phosphate - reduced -> nadp h Nicotinamide adenine dinucleotide phosphate + 3hoctaACP h (R)-3-Hydroxyoctadecanoyl-[acyl-carrier protein]  (chloroplast)
   Genes: WP_012382419 or WP_004083473 or WP_004089628 or WP_004089106 or WP_004085289

532. h h+malACP h+myrsACP h→3opalmACP h+ACP h+co2 h
   myrsACP h Myristoyl-ACP (n-C14:0ACP) + malACP h Malonyl-[acyl-carrier protein] + h h H+ -> 3opalmACP h 3-Oxohexadecanoyl-[acyl-carrier protein] + co2 h CO2 CO2 + ACP h Acyl carrier protein  (chloroplast)
   Genes: WP_011098136

533. 2me4p h+ctp h+h h→4c2me h+ppi h
   h h H+ + 2me4p h 2-C-methyl-D-erythritol 4-phosphate + ctp h CTP C9H12N3O14P3 -> 4c2me h 4-(cytidine 5'-diphospho)-2-C-methyl-D-erythritol + ppi h Diphosphate  (chloroplast)
   Genes: WP_004090563

534. dhlam h+nad h⇌h h+lpam h+nadh h, EC 1.8.1.4
   nad h Nicotinamide adenine dinucleotide + dhlam h Dihydrolipoamide C8H17NOS2 <-> nadh h Nicotinamide adenine dinucleotide - reduced + h h H+ + lpam h Lipoamide C8H15NOS2  (chloroplast)
   Genes: WP_004087874

535. cpppg3 h+2.0h h+2.0o2 h→2.0co2 h+2.0h2o2 h+pppg9 h, EC 1.3.3.3
   cpppg3 h Coproporphyrinogen III + 2 h h H+ + 2 o2 h O2 O2 -> 2 h2o2 h Hydrogen peroxide + 2 co2 h CO2 CO2 + pppg9 h Protoporphyrinogen IX  (chloroplast)
   Genes: WP_011097474

536. 4.0h h+uppg3 h→4.0co2 h+cpppg3 h, EC 4.1.1.37
   4 h h H+ + uppg3 h Uroporphyrinogen III -> cpppg3 h Coproporphyrinogen III + 4 co2 h CO2 CO2  (chloroplast)
   Genes: WP_004090618

537. dhap h+h h+nadh h⇌glyc3p h+nad h, EC 1.1.1.94, 1.1.1.8
   nadh h Nicotinamide adenine dinucleotide - reduced + h h H+ + dhap h Dihydroxyacetone phosphate <-> glyc3p h Glycerol 3-phosphate + nad h Nicotinamide adenine dinucleotide  (chloroplast)
   Genes: WP_004572788

538. glyc3p h+cdp12dgr205n3160 h→cmp h+h h+pgp205n3160 h
   glyc3p h Glycerol 3-phosphate + cdp12dgr205n3160 h CDP-1,2-diacyl-sn-glycerol(20:5(5Z,8Z,11Z,14Z,17Z)/16:0) -> pgp205n3160 h Phosphatidylglycerophosphate(20:5(5Z,8Z,11Z,14Z,17Z)/16:0) + h h H+ + cmp h CMP C9H12N3O8P  (chloroplast)
   Genes: WP_004089556

539. aspsa h+h h+nadh h⇌hom L h+nad h
   nadh h Nicotinamide adenine dinucleotide - reduced + h h H+ + aspsa h L-Aspartate 4-semialdehyde <-> hom L h L-Homoserine + nad h Nicotinamide adenine dinucleotide  (chloroplast)
   Genes: WP_012382659

540. nad h+3c2hmp h→h h+nadh h+3c4mop h
   3c2hmp h 3-Carboxy-2-hydroxy-4-methylpentanoate + nad h Nicotinamide adenine dinucleotide -> nadh h Nicotinamide adenine dinucleotide - reduced + 3c4mop h 3-Carboxy-4-methyl-2-oxopentanoate + h h H+  (chloroplast)
   Genes: WP_004087529 or WP_011098088

541. gthox h+h h+nadh h→2.0gthrd h+nad h, EC 1.8.1.7
   nadh h Nicotinamide adenine dinucleotide - reduced + h h H+ + gthox h Oxidized glutathione -> 2 gthrd h Reduced glutathione + nad h Nicotinamide adenine dinucleotide  (chloroplast)
   Genes: WP_004087874

542. cdp12dgr1819Z160 h+glyc3p h→cmp h+h h+pgp1819Z160 h
   glyc3p h Glycerol 3-phosphate + cdp12dgr1819Z160 h CDP-1-(11Z)-octadecenoyl,2-hexadecanoyl-sn-glycerol -> pgp1819Z160 h Phosphatidylglycerophosphate (1-(9Z)-octadecenoyl,2-hexadecanoyl, 18:1(9Z)/16:0) + h h H+ + cmp h CMP C9H12N3O8P  (chloroplast)
   Genes: WP_004089556

543. glyc3p h+cdp12dgr1619Z160 h→cmp h+h h+pgp1619Z160 h
   glyc3p h Glycerol 3-phosphate + cdp12dgr1619Z160 h CDP-1,2-diacyl-sn-glycerol(16:1(9Z)/16:0) -> h h H+ + cmp h CMP C9H12N3O8P + pgp1619Z160 h Phosphatidylglycerophosphate(16:1(9Z)/16:0)  (chloroplast)
   Genes: WP_004089556

544. glyc3p h+cdp12dgr160 h→cmp h+h h+pgp160 h
   cdp12dgr160 h CDP-1,2-diacyl-sn-glycerol(16:0/16:0) + glyc3p h Glycerol 3-phosphate -> h h H+ + pgp160 h Phosphatidylglycerophosphate (dihexadecanoyl, n-C16:0) + cmp h CMP C9H12N3O8P  (chloroplast)
   Genes: WP_004089556

545. gthrd e+h2o e⇌cgly e+glu L e, EC 3.4.19.13
   h2o e H2O H2O + gthrd e Reduced glutathione <-> glu L e L-Glutamate + cgly e Cys Gly C5H10N2O3S  (extracellular space)
   Genes: WP_004087907

546. h2o c+hxcoa c→coa c+h c+hxa c
   hxcoa c Hexanoyl-CoA (n-C6:0CoA) + h2o c H2O H2O -> hxa c Hexanoate (n-C6:0) + h c H+ + coa c Coenzyme A  (cytosol)
   Genes: WP_004088074

547. h2o c+1agpe140 c→g3pe c+h c+ttdca c
   1agpe140 c 1-Acyl-sn-glycero-3-phosphoethanolamine (n-C14:0) + h2o c H2O H2O -> h c H+ + g3pe c Sn-Glycero-3-phosphoethanolamine + ttdca c Tetradecanoate (n-C14:0)  (cytosol)
   Genes: WP_004087316

548. atp h+ser L h+trnasecys h→amp h+ppi h+sertrna sec h
   ser L h L-Serine + trnasecys h TRNA(SeCys) + atp h ATP C10H12N5O13P3 -> amp h AMP C10H12N5O7P + ppi h Diphosphate + sertrna sec h L-Seryl-tRNA(Sec)  (chloroplast)
   Genes: WP_004088264

549. atp c+ser L c+trnasecys c→amp c+ppi c+sertrna sec c, EC 6.1.1.11
   ser L c L-Serine + trnasecys c TRNA(SeCys) + atp c ATP C10H12N5O13P3 -> amp c AMP C10H12N5O7P + ppi c Diphosphate + sertrna sec c L-Seryl-tRNA(Sec)  (cytosol)
   Genes: WP_004088264

550. 12dgr141 c+atp c→adp c+h c+pa141 c
   atp c ATP C10H12N5O13P3 + 12dgr141 c 1,2-Diacyl-sn-glycerol (ditetradec-7-enoyl, n-C14:1) -> adp c ADP C10H12N5O10P2 + h c H+ + pa141 c 1,2-ditetradec-7-enoyl-sn-glycerol 3-phosphate  (cytosol)
   Genes: WP_004091057

551. acgam6p c+h2o c→ac c+gam6p c, EC 3.5.1.25
   h2o c H2O H2O + acgam6p c N-Acetyl-D-glucosamine 6-phosphate -> ac c Acetate + gam6p c D-Glucosamine 6-phosphate  (cytosol)
   Genes: WP_004089084

552. h2o h+4.0ppbng h→hmbil h+4.0nh4 h, EC 4.3.1.8, 2.5.1.61
   4 ppbng h Porphobilinogen + h2o h H2O H2O -> 4 nh4 h Ammonium + hmbil h Hydroxymethylbilane  (chloroplast)
   Genes: WP_004087310

553. h2o c+xtp c→h c+ppi c+xmp c, EC 3.6.1.66
   xtp c XTP + h2o c H2O H2O -> h c H+ + ppi c Diphosphate + xmp c Xanthosine 5'-phosphate  (cytosol)
   Genes: WP_011097758

554. 5mdr1p c⇌5mdru1p c, EC 5.3.1.23
   5mdr1p c 5-Methylthio-5-deoxy-D-ribose 1-phosphate <-> 5mdru1p c 5-Methylthio-5-deoxy-D-ribulose 1-phosphate  (cytosol)
   Genes: WP_004090360

555. 5mdru1p c→h2o c+dkmpp c, EC 4.2.1.109
   5mdru1p c 5-Methylthio-5-deoxy-D-ribulose 1-phosphate -> dkmpp c 2,3-diketo-5-methylthio-1-phosphopentane + h2o c H2O H2O  (cytosol)
   Genes: WP_004088323

556. atp c+trnatyr c+tyr L c→amp c+ppi c+tyrtrna c, EC 6.1.1.1
   trnatyr c TRNA(Tyr) + tyr L c L-Tyrosine + atp c ATP C10H12N5O13P3 -> amp c AMP C10H12N5O7P + tyrtrna c L-Tyrosyl-tRNA(Tyr) + ppi c Diphosphate  (cytosol)
   Genes: WP_004087787

557. h2o p+udcpdp p→h p+pi p+udcpp p
   udcpdp p Undecaprenyl diphosphate + h2o p H2O H2O -> h p H+ + udcpp p Undecaprenyl phosphate + pi p Phosphate  (periplasm)
   Genes: WP_004572826

558. arg L p+h p→agm p+co2 p, EC 4.1.1.19
   h p H+ + arg L p L-Arginine -> agm p Agmatine + co2 p CO2 CO2  (periplasm)
   Genes: WP_004087585

559. dhnpt c→6hmhpt c+gcald c, EC 4.1.2.25
   dhnpt c Dihydroneopterin -> gcald c Glycolaldehyde + 6hmhpt c 6-hydroxymethyl dihydropterin  (cytosol)
   Genes: WP_004089808

560. 6hmhpt c+atp c→6hmhptpp c+amp c+h c, EC 2.7.6.3
   6hmhpt c 6-hydroxymethyl dihydropterin + atp c ATP C10H12N5O13P3 -> 6hmhptpp c 6-hydroxymethyl-dihydropterin pyrophosphate + amp c AMP C10H12N5O7P + h c H+  (cytosol)
   Genes: WP_042466345

561. 4abz c+6hmhptpp c→dhpt c+ppi c, EC 2.5.1.15
   6hmhptpp c 6-hydroxymethyl-dihydropterin pyrophosphate + 4abz c 4-Aminobenzoate -> dhpt c Dihydropteroate + ppi c Diphosphate  (cytosol)
   Genes: WP_004087672

562. atp c+dtdp c⇌adp c+dttp c, EC 2.7.4.6
   dtdp c DTDP C10H13N2O11P2 + atp c ATP C10H12N5O13P3 <-> adp c ADP C10H12N5O10P2 + dttp c DTTP C10H13N2O14P3  (cytosol)
   Genes: WP_004083578 or WP_004087997

563. dttp c+h2o c→dtmp c+h c+ppi c, EC 3.6.1.9, 3.6.1.19
   dttp c DTTP C10H13N2O14P3 + h2o c H2O H2O -> h c H+ + dtmp c DTMP C10H13N2O8P + ppi c Diphosphate  (cytosol)
   Genes: WP_011097520

564. gtp c+h2o c→ahdt c+for c+h c, EC 3.5.4.16
   h2o c H2O H2O + gtp c GTP C10H12N5O14P3 -> for c Formate + h c H+ + ahdt c 2-Amino-4-hydroxy-6-(erythro-1,2,3-trihydroxypropyl)dihydropteridine triphosphate  (cytosol)
   Genes: WP_004091133

565. ahdt c+h2o c→acald c+cph4 c+h c+pppi c, EC 4.1.2.50
   ahdt c 2-Amino-4-hydroxy-6-(erythro-1,2,3-trihydroxypropyl)dihydropteridine triphosphate + h2o c H2O H2O -> acald c Acetaldehyde + h c H+ + cph4 c 6-carboxy-5,6,7,8-tetrahydropterin + pppi c Inorganic triphosphate  (cytosol)
   Genes: WP_004572991

566. anhgm c+h2o c→acgam c+anhm c
   h2o c H2O H2O + anhgm c N-Acetyl-D-glucosamine(anhydrous)N-Acetylmuramic acid -> anhm c 1,6-anhydrous-N-Acetylmuramate + acgam c N-Acetyl-D-glucosamine  (cytosol)
   Genes: WP_004091030

567. anhm c+atp c+h2o c→acmum6p c+adp c+h c
   anhm c 1,6-anhydrous-N-Acetylmuramate + atp c ATP C10H12N5O13P3 + h2o c H2O H2O -> adp c ADP C10H12N5O10P2 + h c H+ + acmum6p c N-acetylmuramate 6-phosphate  (cytosol)
   Genes: WP_004087784

568. h2o p+lcts p→gal p+glc D p, EC 3.2.1.108, 3.2.1.23
   lcts p Lactose C12H22O11 + h2o p H2O H2O -> gal p D-Galactose + glc D p D-Glucose  (periplasm)
   Genes: WP_011098193

569. asp L c→fum c+nh4 c, EC 4.3.1.1
   asp L c L-Aspartate -> fum c Fumarate + nh4 c Ammonium  (cytosol)
   Genes: WP_011097773

570. atp c+gdp c⇌adp c+gtp c, EC 2.7.4.6
   gdp c GDP C10H12N5O11P2 + atp c ATP C10H12N5O13P3 <-> adp c ADP C10H12N5O10P2 + gtp c GTP C10H12N5O14P3  (cytosol)
   Genes: WP_004083578 or WP_004087997

571. atp c+ile L c+trnaile c→amp c+iletrna c+ppi c, EC 6.1.1.5
   ile L c L-Isoleucine + trnaile c TRNA(Ile) + atp c ATP C10H12N5O13P3 -> amp c AMP C10H12N5O7P + iletrna c L-Isoleucyl-tRNA(Ile) + ppi c Diphosphate  (cytosol)
   Genes: WP_011098114

572. h2o c+1agpe181 c→g3pe c+h c+ocdcea c
   1agpe181 c 1-Acyl-sn-glycero-3-phosphoethanolamine (n-C18:1) + h2o c H2O H2O -> h c H+ + g3pe c Sn-Glycero-3-phosphoethanolamine + ocdcea c Octadecenoate (n-C18:1)  (cytosol)
   Genes: WP_004087316

573. murein3p3p p→2.0anhgm3p p
   murein3p3p p Two linked disacharide tripeptide murein units (uncrosslinked, middle of chain) -> 2 anhgm3p p N-Acetyl-D-glucosamine(anhydrous)N-Acetylmuramyl-tripeptide  (periplasm)
   Genes: WP_004090648 or WP_012382650

574. h2o c+1agpc180 c→g3pc c+h c+ocdca c
   1agpc180 c 1-18:0-2-lysophosphatidylcholine + h2o c H2O H2O -> h c H+ + ocdca c Octadecanoate (n-C18:0) + g3pc c Sn-Glycero-3-phosphocholine  (cytosol)
   Genes: WP_004087316

575. h2o c+1agpe180 c→g3pe c+h c+ocdca c
   h2o c H2O H2O + 1agpe180 c 1-Acyl-sn-glycero-3-phosphoethanolamine (n-C18:0) -> h c H+ + g3pe c Sn-Glycero-3-phosphoethanolamine + ocdca c Octadecanoate (n-C18:0)  (cytosol)
   Genes: WP_004087316

576. dhor S c+mqn8 c→mql8 c+orot c
   mqn8 c Menaquinone 8 + dhor S c (S)-Dihydroorotate -> mql8 c Menaquinol 8 + orot c Orotate C5H3N2O4  (cytosol)
   Genes: WP_004090333

577. asp L c+atp c+trnaasp c→amp c+asptrna c+ppi c, EC 6.1.1.12, 6.1.1.23
   trnaasp c TRNA(Asp) + asp L c L-Aspartate + atp c ATP C10H12N5O13P3 -> amp c AMP C10H12N5O7P + asptrna c L-Aspartyl-tRNA(Asp) + ppi c Diphosphate  (cytosol)
   Genes: WP_004089732

578. 2.0gthrd e+h2o2 e⇌gthox e+2.0h2o e, EC 1.11.1.9
   h2o2 e Hydrogen peroxide + 2 gthrd e Reduced glutathione <-> gthox e Oxidized glutathione + 2 h2o e H2O H2O  (extracellular space)
   Genes: WP_004572911 or WP_172632657

579. glyc3p m+q9 m⇌dhap m+q9h2 m
   q9 m Ubiquinone-9 + glyc3p m Glycerol 3-phosphate <-> q9h2 m Ubiquinol-9 + dhap m Dihydroxyacetone phosphate  (mitochondria)
   Genes: WP_004088278

580. gtp c+h2o c→gmp c+h c+ppi c, EC 3.6.1.8, 3.6.1.9
   h2o c H2O H2O + gtp c GTP C10H12N5O14P3 -> h c H+ + gmp c GMP C10H12N5O8P + ppi c Diphosphate  (cytosol)
   Genes: WP_011097520

581. glyc2p c+h2o c→glyc c+pi c, EC 3.1.3.19
   glyc2p c Glycerol 2-phosphate + h2o c H2O H2O -> pi c Phosphate + glyc c Glycerol  (cytosol)
   Genes: WP_004088505

582. atp m+lys L m+trnalys m→amp m+lystrna m+ppi m, EC 6.1.1.6
   lys L m L-Lysine + trnalys m TRNA(Lys) + atp m ATP C10H12N5O13P3 -> amp m AMP C10H12N5O7P + lystrna m L-Lysine-tRNA (Lys) + ppi m Diphosphate  (mitochondria)
   Genes: WP_004090013

583. 7.0ipdp m+grdp m→7.0ppi m+npdp m
   7 ipdp m Isopentenyl diphosphate + grdp m Geranyl diphosphate -> 7 ppi m Diphosphate + npdp m All-trans-Nonaprenyl diphosphate  (mitochondria)
   Genes: WP_004083792

584. 2dda7p h→3dhq h+pi h, EC 4.2.3.4
   2dda7p h 2-Dehydro-3-deoxy-D-arabino-heptonate 7-phosphate -> pi h Phosphate + 3dhq h 3-Dehydroquinate  (chloroplast)
   Genes: WP_011097704

585. ru5p D h⇌xu5p D h, EC 5.1.3.1
   ru5p D h D-Ribulose 5-phosphate <-> xu5p D h D-Xylulose 5-phosphate  (chloroplast)
   Genes: WP_004572980

586. asp L c+h2o c+o2 c→h2o2 c+nh4 c+oaa c, EC 1.4.3.16, 1.4.3.2
   asp L c L-Aspartate + h2o c H2O H2O + o2 c O2 O2 -> h2o2 c Hydrogen peroxide + oaa c Oxaloacetate + nh4 c Ammonium  (cytosol)
   Genes: WP_004089284 or WP_004572875

587. h2o c+pmeACP c→meoh c+pimACP c, EC 3.1.1.85
   pmeACP c Pimeloyl-[acyl-carrier protein] methyl ester + h2o c H2O H2O -> pimACP c Pimeloyl-[acyl-carrier protein] + meoh c Methanol  (cytosol)
   Genes: WP_004090643

588. atp h+gln L h+trnagln h→amp h+ppi h+glntrna h
   gln L h L-Glutamine + trnagln h TRNA(Gln) + atp h ATP C10H12N5O13P3 -> amp h AMP C10H12N5O7P + glntrna h L-Glutaminyl-tRNA(Gln) + ppi h Diphosphate  (chloroplast)
   Genes: WP_011097706

589. h2o c+1agpc181 c→g3pc c+h c+ocdcea c
   1agpc181 c 1-18:1(9Z)-2-lysophosphatidylcholine + h2o c H2O H2O -> h c H+ + ocdcea c Octadecenoate (n-C18:1) + g3pc c Sn-Glycero-3-phosphocholine  (cytosol)
   Genes: WP_004087316

590. h2o c+1agpc182 c→g3pc c+h c+lnlc c
   1agpc182 c 1-18:2(9Z,12Z)-2-lysophosphatidylcholine + h2o c H2O H2O -> lnlc c Linoleic acid (all cis C18:2) n-6 + h c H+ + g3pc c Sn-Glycero-3-phosphocholine  (cytosol)
   Genes: WP_004087316

591. athr L c→acald c+gly c
   athr L c L-Allo-threonine -> acald c Acetaldehyde + gly c Glycine  (cytosol)
   Genes: WP_012382734

592. dcacoa c+h2o c→coa c+dca c+h c, EC 3.1.2.2
   dcacoa c Decanoyl-CoA (n-C10:0CoA) + h2o c H2O H2O -> h c H+ + dca c Decanoate (n-C10:0) + coa c Coenzyme A  (cytosol)
   Genes: WP_004088074

593. atp c+ser L c+trnaser c→amp c+ppi c+sertrna c, EC 6.1.1.11
   trnaser c TRNA(Ser) + ser L c L-Serine + atp c ATP C10H12N5O13P3 -> amp c AMP C10H12N5O7P + sertrna c L-Seryl-tRNA(Ser) + ppi c Diphosphate  (cytosol)
   Genes: WP_004088264

594. gal1p c+h2o c→pi c+gal L c
   h2o c H2O H2O + gal1p c Alpha-D-Galactose 1-phosphate -> pi c Phosphate + gal L c L-Galactose  (cytosol)
   Genes: WP_004088505

595. 2pglyc c+h2o c→glyclt c+pi c, EC 3.1.3.18
   2pglyc c 2-Phosphoglycolate + h2o c H2O H2O -> pi c Phosphate + glyclt c Glycolate C2H3O3  (cytosol)
   Genes: WP_004088499 or WP_011097657

596. glyclt c+o2 c→glx c+h2o2 c, EC 1.1.3.15
   glyclt c Glycolate C2H3O3 + o2 c O2 O2 -> h2o2 c Hydrogen peroxide + glx c Glyoxylate  (cytosol)
   Genes: WP_004089932 or WP_004088327

597. ap5a c+h2o c→adp c+atp c+2.0h c, EC 3.6.1.61
   ap5a c P1,P5-Bis(5'-adenosyl) pentaphosphate + h2o c H2O H2O -> adp c ADP C10H12N5O10P2 + 2 h c H+ + atp c ATP C10H12N5O13P3  (cytosol)
   Genes: WP_011098001

598. amp c+h2o c→adn c+pi c, EC 3.1.3.5
   amp c AMP C10H12N5O7P + h2o c H2O H2O -> pi c Phosphate + adn c Adenosine  (cytosol)
   Genes: WP_004084374

599. 5prdmbz c+h2o c→pi c+rdmbzi c, EC 3.1.3.73
   5prdmbz c N1-(5-Phospho-alpha-D-ribosyl)-5,6-dimethylbenzimidazole + h2o c H2O H2O -> pi c Phosphate + rdmbzi c N1-(alpha-D-ribosyl)-5,6-dimethylbenzimidazole  (cytosol)
   Genes: WP_004572916

600. acser h+h2s h→ac h+cys L h, EC 2.5.1.65, 2.5.1.47
   acser h O-Acetyl-L-serine + h2s h Hydrogen sulfide -> ac h Acetate + cys L h L-Cysteine  (chloroplast)
   Genes: WP_004088146

601. h2o c+progly c→gly c+pro L c
   progly c L-Prolinylglycine + h2o c H2O H2O -> pro L c L-Proline + gly c Glycine  (cytosol)
   Genes: WP_004087599

602. atp m+pant R m+ala B m→amp m+h m+ppi m+pnto R m
   pant R m (R)-Pantoate + ala B m Beta-Alanine + atp m ATP C10H12N5O13P3 -> pnto R m (R)-Pantothenate + h m H+ + amp m AMP C10H12N5O7P + ppi m Diphosphate  (mitochondria)
   Genes: WP_011097534

603. h m+malACP m+ocACP m→ACP m+co2 m+3odecACP m
   malACP m Malonyl-[acyl-carrier protein] + h m H+ + ocACP m Octanoyl-ACP (n-C8:0ACP) -> 3odecACP m 3-Oxodecanoyl-[acyl-carrier protein] + ACP m Acyl carrier protein + co2 m CO2 CO2  (mitochondria)
   Genes: WP_011098136

604. ACP m+malcoa m⇌coa m+malACP m, EC 2.3.1.86, 2.3.1.85, 2.3.1.39
   malcoa m Malonyl CoA C24H33N7O19P3S + ACP m Acyl carrier protein <-> malACP m Malonyl-[acyl-carrier protein] + coa m Coenzyme A  (mitochondria)
   Genes: WP_014607396

605. atp m+coa m+succ m⇌adp m+pi m+succoa m, EC 6.2.1.5
   succ m Succinate + coa m Coenzyme A + atp m ATP C10H12N5O13P3 <-> succoa m Succinyl-CoA + adp m ADP C10H12N5O10P2 + pi m Phosphate  (mitochondria)
   Genes: WP_004090371 and WP_004090370

606. nad m+pi m+g3p m⇌h m+nadh m+13dpg m, EC 1.2.1.59, 1.2.1.12
   g3p m Glyceraldehyde 3-phosphate + nad m Nicotinamide adenine dinucleotide + pi m Phosphate <-> 13dpg m 3-Phospho-D-glyceroyl phosphate + h m H+ + nadh m Nicotinamide adenine dinucleotide - reduced  (mitochondria)
   Genes: WP_004089784

607. adp m+13dpg m⇌atp m+3pg m, EC 2.7.2.3
   13dpg m 3-Phospho-D-glyceroyl phosphate + adp m ADP C10H12N5O10P2 <-> 3pg m 3-Phospho-D-glycerate + atp m ATP C10H12N5O13P3  (mitochondria)
   Genes: WP_011098278

608. 3pg m⇌2pg m, EC 5.4.2.1, 5.4.2.12, 5.4.2.11
   3pg m 3-Phospho-D-glycerate <-> 2pg m D-Glycerate 2-phosphate  (mitochondria)
   Genes: WP_004572908

609. nad m+3pg m⇌h m+nadh m+3php m
   3pg m 3-Phospho-D-glycerate + nad m Nicotinamide adenine dinucleotide <-> h m H+ + 3php m 3-Phosphohydroxypyruvate + nadh m Nicotinamide adenine dinucleotide - reduced  (mitochondria)
   Genes: WP_004088326

610. ddcaACP m+h m+malACP m→ACP m+co2 m+3omrsACP m
   malACP m Malonyl-[acyl-carrier protein] + ddcaACP m Dodecanoyl-ACP (n-C12:0ACP) + h m H+ -> ACP m Acyl carrier protein + 3omrsACP m 3-Oxotetradecanoyl-[acyl-carrier protein] + co2 m CO2 CO2  (mitochondria)
   Genes: WP_011098136

611. ACP m+accoa m→acACP m+coa m, EC 2.3.1.180, 2.3.1.179, 2.3.1.86, 2.3.1.85, 2.3.1.41, 2.3.1.38
   ACP m Acyl carrier protein + accoa m Acetyl-CoA -> acACP m Acetyl-ACP + coa m Coenzyme A  (mitochondria)
   Genes: WP_014607396

612. acACP m+h m+malACP m→ACP m+co2 m+actACP m
   malACP m Malonyl-[acyl-carrier protein] + acACP m Acetyl-ACP + h m H+ -> actACP m Acetoacetyl-ACP + ACP m Acyl carrier protein + co2 m CO2 CO2  (mitochondria)
   Genes: WP_011098136

613. T4hcinnm m+atp m+coa m→amp m+coucoa m+ppi m, EC 6.2.1.12
   T4hcinnm m Trans 4 Hydroxycinnamate C9H7O3 + coa m Coenzyme A + atp m ATP C10H12N5O13P3 -> coucoa m P coumaroyl CoA C30H38N7O18P3S1 + amp m AMP C10H12N5O7P + ppi m Diphosphate  (mitochondria)
   Genes: WP_011097553

614. coa m+adhlam m⇌accoa m+dhlam m, EC 2.3.1.12, 2.3.1.168
   coa m Coenzyme A + adhlam m S-Acetyldihydrolipoamide <-> accoa m Acetyl-CoA + dhlam m Dihydrolipoamide C8H17NOS2  (mitochondria)
   Genes: WP_004087876

615. accoa m+hom L m⇌coa m+achms m
   hom L m L-Homoserine + accoa m Acetyl-CoA <-> achms m O Acetyl L homoserine C6H11NO4 + coa m Coenzyme A  (mitochondria)
   Genes: WP_004088494

616. dhlam m+nad m⇌h m+lpam m+nadh m, EC 1.8.1.4
   nad m Nicotinamide adenine dinucleotide + dhlam m Dihydrolipoamide C8H17NOS2 <-> h m H+ + lpam m Lipoamide C8H15NOS2 + nadh m Nicotinamide adenine dinucleotide - reduced  (mitochondria)
   Genes: WP_004088198 or WP_004087874

617. ala L m+h m+pimACP m→ACP m+co2 m+8aonn m
   ala L m L-Alanine + pimACP m Pimeloyl-[acyl-carrier protein] + h m H+ -> 8aonn m 8-Amino-7-oxononanoate + ACP m Acyl carrier protein + co2 m CO2 CO2  (mitochondria)
   Genes: WP_004090644

618. h m+malACP m+butACP m→ACP m+co2 m+3ohexACP m
   malACP m Malonyl-[acyl-carrier protein] + butACP m Butyryl-ACP (n-C4:0ACP) + h m H+ -> ACP m Acyl carrier protein + 3ohexACP m 3-Oxohexanoyl-[acyl-carrier protein] + co2 m CO2 CO2  (mitochondria)
   Genes: WP_011098136

619. gthox m+h m+nadph m→2.0gthrd m+nadp m, EC 1.8.1.7
   gthox m Oxidized glutathione + nadph m Nicotinamide adenine dinucleotide phosphate - reduced + h m H+ -> 2 gthrd m Reduced glutathione + nadp m Nicotinamide adenine dinucleotide phosphate  (mitochondria)
   Genes: WP_004087874

620. gthox m+h m+nadh m⇌2.0gthrd m+nad m, EC 1.8.1.7
   gthox m Oxidized glutathione + h m H+ + nadh m Nicotinamide adenine dinucleotide - reduced <-> 2 gthrd m Reduced glutathione + nad m Nicotinamide adenine dinucleotide  (mitochondria)
   Genes: WP_004087874

621. icit m+nad m⇌akg m+co2 m+nadh m, EC 1.1.1.41, 1.1.1.286
   icit m Isocitrate + nad m Nicotinamide adenine dinucleotide <-> akg m 2-Oxoglutarate + co2 m CO2 CO2 + nadh m Nicotinamide adenine dinucleotide - reduced  (mitochondria)
   Genes: WP_004087502

622. akg m+val L m⇌3mob m+glu L m, EC 2.6.1.6, 2.6.1.42
   val L m L-Valine + akg m 2-Oxoglutarate <-> glu L m L-Glutamate + 3mob m 3-Methyl-2-oxobutanoate  (mitochondria)
   Genes: WP_011097801

623. 3mob m+h2o m+mlthf m→2dhp m+thf m, EC 2.1.2.11
   mlthf m 5,10-Methylenetetrahydrofolate + 3mob m 3-Methyl-2-oxobutanoate + h2o m H2O H2O -> 2dhp m 2-Dehydropantoate + thf m 5,6,7,8-Tetrahydrofolate  (mitochondria)
   Genes: WP_004572960

624. ser L m+thf m⇌gly m+h2o m+mlthf m, EC 2.1.2.1
   ser L m L-Serine + thf m 5,6,7,8-Tetrahydrofolate <-> gly m Glycine + mlthf m 5,10-Methylenetetrahydrofolate + h2o m H2O H2O  (mitochondria)
   Genes: WP_012382734

625. akg m+leu L m⇌4mop m+glu L m, EC 2.6.1.6, 2.6.1.42, 2.6.1.67
   leu L m L-Leucine + akg m 2-Oxoglutarate <-> 4mop m 4-Methyl-2-oxopentanoate + glu L m L-Glutamate  (mitochondria)
   Genes: WP_011097801

626. akg m+orn m⇌glu5sa m+glu L m, EC 2.6.1.13
   orn m Ornithine + akg m 2-Oxoglutarate <-> glu5sa m L-Glutamate 5-semialdehyde + glu L m L-Glutamate  (mitochondria)
   Genes: WP_004089174 or WP_012382421

627. akg m+asp L m⇌glu L m+oaa m, EC 2.6.1.1
   asp L m L-Aspartate + akg m 2-Oxoglutarate <-> glu L m L-Glutamate + oaa m Oxaloacetate  (mitochondria)
   Genes: WP_004085070

628. akg m+ile L m⇌3mop m+glu L m, EC 2.6.1.42
   ile L m L-Isoleucine + akg m 2-Oxoglutarate <-> glu L m L-Glutamate + 3mop m (S)-3-Methyl-2-oxopentanoate  (mitochondria)
   Genes: WP_011097801

629. 4abut m+akg m⇌glu L m+sucsal m, EC 2.6.1.19
   akg m 2-Oxoglutarate + 4abut m 4-Aminobutanoate <-> sucsal m Succinic semialdehyde + glu L m L-Glutamate  (mitochondria)
   Genes: WP_004089174 or WP_012382421

630. akg m+h m+nadh m+gln L m→2.0glu L m+nad m
   gln L m L-Glutamine + h m H+ + akg m 2-Oxoglutarate + nadh m Nicotinamide adenine dinucleotide - reduced -> 2 glu L m L-Glutamate + nad m Nicotinamide adenine dinucleotide  (mitochondria)
   Genes: WP_004087485 and WP_011098354

631. nad m+2hglut m⇌akg m+h m+nadh m
   2hglut m 2-Hydroxyglutarate + nad m Nicotinamide adenine dinucleotide <-> h m H+ + akg m 2-Oxoglutarate + nadh m Nicotinamide adenine dinucleotide - reduced  (mitochondria)
   Genes: WP_004088326

632. akg m+h m+lpam m⇌co2 m+sdhlam m, EC 1.2.4.2
   h m H+ + lpam m Lipoamide C8H15NOS2 + akg m 2-Oxoglutarate <-> sdhlam_m_S Succinyldihydrolipoamide C12H20NO4S2 + co2 m CO2 CO2  (mitochondria)
   Genes: WP_011097772

633. icit m+nadp m⇌akg m+co2 m+nadph m, EC 1.1.1.42
   icit m Isocitrate + nadp m Nicotinamide adenine dinucleotide phosphate <-> nadph m Nicotinamide adenine dinucleotide phosphate - reduced + akg m 2-Oxoglutarate + co2 m CO2 CO2  (mitochondria)
   Genes: WP_004087502

634. 1pyr5c m+2.0h m+nadph m→nadp m+pro L m, EC 1.5.1.2
   1pyr5c m 1-Pyrroline-5-carboxylate + nadph m Nicotinamide adenine dinucleotide phosphate - reduced + 2 h m H+ -> nadp m Nicotinamide adenine dinucleotide phosphate + pro L m L-Proline  (mitochondria)
   Genes: WP_004087478

635. h m+malACP m+hexACP m→ACP m+co2 m+3ooctACP m
   malACP m Malonyl-[acyl-carrier protein] + hexACP m Hexanoyl-ACP (n-C6:0ACP) + h m H+ -> ACP m Acyl carrier protein + 3ooctACP m 3-Oxooctanoyl-[acyl-carrier protein] + co2 m CO2 CO2  (mitochondria)
   Genes: WP_011098136

636. dcaACP m+h m+malACP m→ACP m+co2 m+3oddecACP m
   malACP m Malonyl-[acyl-carrier protein] + h m H+ + dcaACP m Decanoyl-ACP (n-C10:0ACP) -> ACP m Acyl carrier protein + 3oddecACP m 3-Oxododecanoyl-[acyl-carrier protein] + co2 m CO2 CO2  (mitochondria)
   Genes: WP_011098136

637. h m+malACP m+myrsACP m→ACP m+co2 m+3opalmACP m
   malACP m Malonyl-[acyl-carrier protein] + myrsACP m Myristoyl-ACP (n-C14:0ACP) + h m H+ -> ACP m Acyl carrier protein + 3opalmACP m 3-Oxohexadecanoyl-[acyl-carrier protein] + co2 m CO2 CO2  (mitochondria)
   Genes: WP_011098136

638. h x+nadph x+dc247coa x→nadp x+dc37coa x
   dc247coa x (2E,4Z,7Z)-decatrienoyl-CoA + nadph x Nicotinamide adenine dinucleotide phosphate - reduced + h x H+ -> nadp x Nicotinamide adenine dinucleotide phosphate + dc37coa x (3E,7Z)-decadienoyl-CoA  (peroxisome/glyoxysome)
   Genes: WP_004089628 or WP_004089106

639. atp h+his L h+trnahis h→amp h+ppi h+histrna h
   his L h L-Histidine + trnahis h TRNA(His) + atp h ATP C10H12N5O13P3 -> amp h AMP C10H12N5O7P + ppi h Diphosphate + histrna h L-Histidyl-tRNA(His)  (chloroplast)
   Genes: WP_011098026

640. orn m+cbp m→h m+pi m+citr L m, EC 2.1.3.3
   orn m Ornithine + cbp m Carbamoyl phosphate -> h m H+ + citr L m L-Citrulline + pi m Phosphate  (mitochondria)
   Genes: WP_004087894

641. lipa p+pe181 p→12dgr181 p+enlipa p
   lipa p KDO(2)-lipid (A) + pe181 p Phosphatidylethanolamine (dioctadec-11-enoyl, n-C18:1) -> enlipa p Phosphoethanolamine KDO(2)-lipid (A) + 12dgr181 p 1,2-Diacyl-sn-glycerol (dioctadec-11-enoyl, n-C18:1)  (periplasm)
   Genes: WP_004089903

642. h x+nadph x+dcos24710131619coa x→nadp x+dcos3710131619coa x
   nadph x Nicotinamide adenine dinucleotide phosphate - reduced + h x H+ + dcos24710131619coa x (2E,4Z,7Z,10Z,13Z,16Z,19Z)-docosaheptaenoyl-CoA -> dcos3710131619coa x (3E,7Z,10Z,13Z,16Z,19Z)-docosahexaenoyl-CoA + nadp x Nicotinamide adenine dinucleotide phosphate  (peroxisome/glyoxysome)
   Genes: WP_004089628 or WP_004089106

643. h2o c+ncam c→nac c+nh4 c, EC 3.5.1.19
   ncam c Nicotinamide + h2o c H2O H2O -> nac c Nicotinate + nh4 c Ammonium  (cytosol)
   Genes: WP_004088271

644. 2oph c+0.5o2 c→2ohph c
   2oph c 2-Octaprenylphenol + 0.5 o2 c O2 O2 -> 2ohph c 2-Octaprenyl-6-hydroxyphenol  (cytosol)
   Genes: WP_004572819

645. h2o p+murein5p5p p→ala D p+murein5p4p p, EC 3.4.16.4
   murein5p5p p Two linked disacharide pentapeptide murein units (uncrosslinked, middle of chain) + h2o p H2O H2O -> ala D p D-Alanine + murein5p4p p Two linked disacharide pentapeptide and tetrapeptide murein units (uncrosslinked, middle of chain)  (periplasm)
   Genes: WP_042466467

646. h2o p+murein5p4p p→ala D p+murein4p4p p, EC 3.4.16.4
   murein5p4p p Two linked disacharide pentapeptide and tetrapeptide murein units (uncrosslinked, middle of chain) + h2o p H2O H2O -> ala D p D-Alanine + murein4p4p p Two linked disacharide tetrapeptide murein units (uncrosslinked, middle of chain)  (periplasm)
   Genes: WP_042466467

647. murein4p4p p→2.0anhgm4p p
   murein4p4p p Two linked disacharide tetrapeptide murein units (uncrosslinked, middle of chain) -> 2 anhgm4p p N-Acetyl-D-glucosamine(anhydrous)N-Acetylmuramyl-tetrapeptide  (periplasm)
   Genes: WP_004090648 or WP_012382650

648. lipa p+pe161 p→12dgr161 p+enlipa p
   lipa p KDO(2)-lipid (A) + pe161 p Phosphatidylethanolamine (dihexadec-9enoyl, n-C16:1) -> enlipa p Phosphoethanolamine KDO(2)-lipid (A) + 12dgr161 p 1,2-Diacyl-sn-glycerol (dihexadec-9-enoyl, n-C16:1)  (periplasm)
   Genes: WP_004089903

649. h2o c+1agpe160 c→g3pe c+h c+hdca c
   h2o c H2O H2O + 1agpe160 c 1-Acyl-sn-glycero-3-phosphoethanolamine (n-C16:0) -> h c H+ + hdca c Hexadecanoate (n-C16:0) + g3pe c Sn-Glycero-3-phosphoethanolamine  (cytosol)
   Genes: WP_004087316

650. fum m+h2o m⇌mal L m, EC 4.2.1.2
   fum m Fumarate + h2o m H2O H2O <-> mal L m L-Malate  (mitochondria)
   Genes: WP_011097863

651. man1p c⇌man6p c, EC 5.4.2.8
   man1p c D-Mannose 1-phosphate <-> man6p c D-Mannose 6-phosphate  (cytosol)
   Genes: WP_004089079 or WP_004572931